Cardiolipin Biosynthesis CL(18:2(9Z,12Z)/20:5(5Z,8Z,11Z,14Z,17Z)/18:2(9Z,12Z)/22:5(7Z,10Z,13Z,16Z,19Z)) (PW302122)

Organism: Mus musculus
Category: Metabolic
Propagated by homology from PW220074

Description
Cardiolipin (CL) is an important component of the inner mitochondrial membrane where it constitutes about 20% of the total lipid composition. It is essential for the optimal function of numerous enzymes that are involved in mitochondrial energy metabolism (Wikipedia). Cardiolipin biosynthesis occurs mainly in the mitochondria, but there also exists an alternative synthesis route for CDP-diacylglycerol that takes place in the endoplasmic reticulum. This second route may supplement this pathway. All membrane-localized enzymes are coloured dark green in the image. First, dihydroxyacetone phosphate (or glycerone phosphate) from glycolysis is used by the cytosolic enzyme glycerol-3-phosphate dehydrogenase [NAD(+)] to synthesize sn-glycerol 3-phosphate. Second, the mitochondrial outer membrane enzyme glycerol-3-phosphate acyltransferase esterifies an acyl-group to the sn-1 position of sn-glycerol 3-phosphate to form 1-acyl-sn-glycerol 3-phosphate (lysophosphatidic acid or LPA). Third, the enzyme 1-acyl-sn-glycerol-3-phosphate acyltransferase converts LPA into phosphatidic acid (PA or 1,2-diacyl-sn-glycerol 3-phosphate) by esterifying an acyl-group to the sn-2 position of the glycerol backbone. PA is then transferred to the inner mitochondrial membrane to continue cardiolipin synthesis. Fourth, magnesium-dependent phosphatidate cytidylyltransferase catalyzes the conversion of PA into CDP-diacylglycerol. Fifth, CDP-diacylglycerol--glycerol-3-phosphate 3-phosphatidyltransferase synthesizes phosphatidylglycerophosphate (PGP). Sixth, phosphatidylglycerophosphatase and protein-tyrosine phosphatase dephosphorylates PGP to form phosphatidylglycerol (PG). Last, cardiolipin synthase catalyzes the synthesis of cardiolipin by transferring a phosphatidyl group from a second CDP-diacylglycerol to PG. It requires a divalent metal cation cofactor.

Reactions among these elements
1. Dihydroxyacetone phosphate + NADH => Glycerol 3-phosphate + NAD; enzyme: Glycerol-3-phosphate dehydrogenase [NAD(+)], cytoplasmic (Gpd1)
2. CDP-DG(18:2(9Z,12Z)/20:5(5Z,8Z,11Z,14Z,17Z)) + Glycerol 3-phosphate => PGP(18:2(9Z,12Z)/20:5(5Z,8Z,11Z,14Z,17Z)) + Cytidine monophosphate; enzyme: CDP-diacylglycerol--glycerol-3-phosphate 3-phosphatidyltransferase, mitochondrial
3. Linoleoyl-CoA + Glycerol 3-phosphate => Coenzyme A + LysoPA(18:2(9Z,12Z)/0:0); enzyme: Glycerol-3-phosphate acyltransferase (Gpam), glycerol-3-phosphate acyltransferase
4. LysoPA(18:2(9Z,12Z)/0:0) + Eicosapentaenoyl-CoA => Coenzyme A + PA(18:2(9Z,12Z)/20:5(5Z,8Z,11Z,14Z,17Z)); enzyme: 1-Acyl-sn-glycerol-3-phosphate acyltransferase epsilon

Proteins
Glycerol-3-phosphate dehydrogenase [NAD(+)], cytoplasmic (Gpd1, P13707); Glycerol-3-phosphate dehydrogenase [NAD(+)], cytoplasmic (Gpd1, Q5DTS5); 1-Acyl-sn-glycerol-3-phosphate acyltransferase epsilon (Agpat5, Q9D1E8); 1-acyl-sn-glycerol-3-phosphate acyltransferase epsilon (Agpat5, Q8CGN6); Phosphatidate cytidylyltransferase 2 (Cds2, Q99L43); Phosphatidate cytidylyltransferase 2 (Cds2, Q6NSU1); CDP-diacylglycerol--glycerol-3-phosphate 3-phosphatidyltransferase, mitochondrial (Pgs1, Q8BHF7); CDP-diacylglycerol--glycerol-3-phosphate 3-phosphatidyltransferase, mitochondrial (Pgs1, Q8R4R7); Phosphatidylglycerophosphatase and protein-tyrosine phosphatase 1 (Ptpmt1, Q66GT5); Phosphatidylglycerophosphatase and protein-tyrosine phosphatase 1 (Ptpmt1, Q9D622); Glycerol-3-phosphate acyltransferase; Cardiolipin synthase

Genes in the diagram
Gpam, Crls1

Metabolites
CDP-DG(18:2(9Z,12Z)/20:5(5Z,8Z,11Z,14Z,17Z)); CDP-DG(18:2(9Z,12Z)/22:5(7Z,10Z,13Z,16Z,19Z)); Coenzyme A; Cytidine monophosphate; Cytidine triphosphate; Dihydroxyacetone phosphate; Eicosapentaenoyl-CoA; Glycerol 3-phosphate; Hydrogen Ion; Linoleoyl-CoA; LysoPA(18:2(9Z,12Z)/0:0); NAD; NADH; PA(18:2(9Z,12Z)/20:5(5Z,8Z,11Z,14Z,17Z)); PG(16:0/16:0); PGP(18:2(9Z,12Z)/20:5(5Z,8Z,11Z,14Z,17Z)); Phosphate; Pyrophosphate; Water